Phosphatidylethanolamine Biosynthesis PE(18:1(11Z)/22:5(7Z,10Z,13Z,16Z,19Z)) (SMP0015254, PW016126)

Organism: Homo sapiens
Category: Metabolite Pathway / Metabolic

Summary
Phosphatidylethanolamines (PE) are a class of phospholipids that incorporate a phosphoric acid headgroup into a diacylglycerol backbone. They are the second most abundant phospholipid in eukaryotic cell membranes, and contrary to phosphatidylcholine, it is concentrated with phosphatidylserine in the cell membrane's inner leaflet. In Homo sapiens, there exist two phosphatidylethanolamine biosynthesis pathways. In the visualization, all enzymes that are dark green in colour are membrane-localized. The first pathway synthesizes phosphatidylethanolamine from ethanolamine via the Kennedy pathway. First, the cytosol-localized enzyme choline/ethanolamine kinase catalyzes the conversion of choline into phosphocholine. Second, choline-phosphate cytidylyltransferase, localized to the endoplasmic reticulum membrane, catalyzes the conversion of phosphocholine to CDP-choline. Last, choline/ethanolaminephosphotransferase catalyzes phosphatidylcholine biosynthesis from CDP-choline. It requires either magnesium or manganese ions as cofactors. Phosphatidylethanolamine is also synthesized from phosphatidylserine at the mitochondrial inner membrane by phosphatidylserine decarboxylase. Phosphatidylserine, itself, is synthesized using a base-exchange reaction with phosphatidylcholine. This reaction is catalyzed by phosphatidylserine synthase which is located in the endoplasmic reticulum membrane.

Steps
1. Ethanolamine + Adenosine triphosphate => Adenosine diphosphate + Hydrogen Ion + O-Phosphoethanolamine; catalysed by Choline kinase alpha (CHKA); EC 2.7.1.82
2. Cytidine triphosphate + O-Phosphoethanolamine => CDP-Ethanolamine + Pyrophosphate; catalysed by Ethanolamine-phosphate cytidylyltransferase (PCYT2); EC 2.7.7.14
3. DG(18:1(11Z)/22:5(7Z,10Z,13Z,16Z,19Z)/0:0) + CDP-Ethanolamine => Cytidine monophosphate + PE(18:1(11Z)/22:5(7Z,10Z,13Z,16Z,19Z)); catalysed by Choline/ethanolaminephosphotransferase 1 (CEPT1)
4. PC(18:1(11Z)/22:5(7Z,10Z,13Z,16Z,19Z)) + L-Serine => PS(18:1(11Z)/22:5(7Z,10Z,13Z,16Z,19Z)) + Choline; catalysed by Phosphatidylserine synthase 1 (PTDSS1); EC 2.7.8.-
5. PS(18:1(11Z)/22:5(7Z,10Z,13Z,16Z,19Z)) => Carbon dioxide + PE(18:1(11Z)/22:5(7Z,10Z,13Z,16Z,19Z)); catalysed by Phosphatidylserine decarboxylase proenzyme (PISD)

Linked pathways
Phosphatidylcholine Biosynthesis via PC(18:1(11Z)/22:5(7Z,10Z,13Z,16Z,19Z))

Proteins
Phosphatidylserine synthase 1 (PTDSS1, P48651); Phosphatidylserine decarboxylase proenzyme (PISD, Q9UG56); Ethanolamine-phosphate cytidylyltransferase (PCYT2, Q99447); Choline/ethanolaminephosphotransferase 1 (CEPT1, Q9Y6K0); Choline kinase alpha (CHKA, P35790)

Metabolites
Adenosine diphosphate; Adenosine triphosphate; CDP-Ethanolamine; Carbon dioxide; Choline; Cytidine monophosphate; Cytidine triphosphate; DG(18:1(11Z)/22:5(7Z,10Z,13Z,16Z,19Z)/0:0); Ethanolamine; Hydrogen Ion; L-Serine; O-Phosphoethanolamine; PC(18:1(11Z)/22:5(7Z,10Z,13Z,16Z,19Z)); PE(18:1(11Z)/22:5(7Z,10Z,13Z,16Z,19Z)); PS(18:1(11Z)/22:5(7Z,10Z,13Z,16Z,19Z)); Pyrophosphate

References
PMID 22791820, PMID 10893425, PMID 19915674, PMID 1618328, PMID 16554811, PMID 15489334, PMID 9083101, PMID 14702039